bin23.mdl (vicru93/Community-scale-metabolic-modelling-in-AD): Valine, leucine and isoleucine degradation
Organism: an organism or community that the file does not name
5 reactions and 12 genes.
The model file names no subsystems; reactions are grouped by the subsystem or pathway that their identifiers have in BiGG, VMH, KEGG or MetaCyc, so a group may be only a fragment of its pathway.

1. L-Isoleucine:2-oxoglutarate aminotransferase (rxn01575_c0), EC 2.6.1.42
   2-Oxoglutarate + L-Isoleucine <-> L-Glutamate + 3MOP  (cytosol)
   Genes: PetrimonasSp_IBARAKI.CDS.21_mRNA and PetrimonasSp_IBARAKI.CDS.1304 and PetrimonasSp_IBARAKI.CDS.21 and PetrimonasSp_IBARAKI.CDS.1304_mRNA and PetrimonasSp_IBARAKI.CDS.2450_mRNA and PetrimonasSp_IBARAKI.CDS.2450

2. L-Valine:2-oxoglutarate aminotransferase (rxn00903_c0), EC 2.6.1.6, 2.6.1.42
   2-Oxoglutarate + L-Valine <-> L-Glutamate + 3-Methyl-2-oxobutanoate  (cytosol)
   Genes: PetrimonasSp_IBARAKI.CDS.21_mRNA and PetrimonasSp_IBARAKI.CDS.1304 and PetrimonasSp_IBARAKI.CDS.21 and PetrimonasSp_IBARAKI.CDS.1304_mRNA and PetrimonasSp_IBARAKI.CDS.2450_mRNA and PetrimonasSp_IBARAKI.CDS.2450

3. L-Leucine:2-oxoglutarate aminotransferase (rxn00806_c0), EC 2.6.1.6, 2.6.1.67, 2.6.1.42
   2-Oxoglutarate + L-Leucine <-> L-Glutamate + 4MOP  (cytosol)
   Genes: PetrimonasSp_IBARAKI.CDS.21_mRNA and PetrimonasSp_IBARAKI.CDS.1304 and PetrimonasSp_IBARAKI.CDS.21 and PetrimonasSp_IBARAKI.CDS.1304_mRNA and PetrimonasSp_IBARAKI.CDS.2450_mRNA and PetrimonasSp_IBARAKI.CDS.2450

4. (R)-Methylmalonyl-CoA CoA-carbonylmutase (rxn00602_c0), EC 5.4.99.2
   Succinyl-CoA -> L-methylmalonyl-CoA  (cytosol)
   Genes: PetrimonasSp_IBARAKI.CDS.417 and PetrimonasSp_IBARAKI.CDS.418 and PetrimonasSp_IBARAKI.CDS.418_mRNA and PetrimonasSp_IBARAKI.CDS.417_mRNA

5. Methylmalonyl-CoA epimerase (rxn01996_c0), EC 5.1.99.1
   L-methylmalonyl-CoA <-> D-methylmalonyl-CoA  (cytosol)
   Genes: PetrimonasSp_IBARAKI.CDS.422_mRNA and PetrimonasSp_IBARAKI.CDS.422